A KEGG organism pathway
Organism: Bradyrhizobium sp. CCGE-LA001 (Prokaryotes > Bacteria > Alphaproteobacteria > Bradyrhizobium)
Projected from a reference pathway through KEGG orthologs, so not all of it need apply to this organism.
Only part of this genome's gene assignments is listed here.

[Reaction sequence 1]
(1) Pyruvate + Thiamin diphosphate => 2-(alpha-Hydroxyethyl)thiamine diphosphate. Pyruvate + Thiamin diphosphate <=> 2-(alpha-Hydroxyethyl)thiamine diphosphate + CO2 (R00014, EC 1.2.4.1). Catalysed by pyruvate dehydrogenase E1 component subunit alpha: BCCGELA001_20315; pyruvate dehydrogenase E1 component subunit beta: BCCGELA001_20310; pyruvate dehydrogenase E1 component: BCCGELA001_12650.
(2) 2-(alpha-Hydroxyethyl)thiamine diphosphate + Enzyme N6-(lipoyl)lysine <=> [Dihydrolipoyllysine-residue acetyltransferase] S-acetyldihydrolipoyllysine + Thiamin diphosphate (R03270, EC 1.2.4.1). Catalysed by pyruvate dehydrogenase E1 component subunit alpha: BCCGELA001_20315; pyruvate dehydrogenase E1 component subunit beta: BCCGELA001_20310; pyruvate dehydrogenase E1 component: BCCGELA001_12650.
(3) [Dihydrolipoyllysine-residue acetyltransferase] S-acetyldihydrolipoyllysine => Acetyl-CoA + Enzyme N6-(dihydrolipoyl)lysine. Acetyl-CoA + Enzyme N6-(dihydrolipoyl)lysine <=> CoA + [Dihydrolipoyllysine-residue acetyltransferase] S-acetyldihydrolipoyllysine (R02569, EC 2.3.1.12). Catalysed by pyruvate dehydrogenase E2 component (dihydrolipoyllysine-residue acetyltransferase): BCCGELA001_20295.
* Alternative to steps 1-3: Pyruvate => Acetyl-CoA. Pyruvate + CoA + NAD+ <=> Acetyl-CoA + CO2 + NADH + H+ (R00209, EC 1.2.1.104). Catalysed by pyruvate dehydrogenase E1 component subunit alpha: BCCGELA001_20315; pyruvate dehydrogenase E1 component subunit beta: BCCGELA001_20310; pyruvate dehydrogenase E1 component: BCCGELA001_12650; dihydrolipoyl dehydrogenase: BCCGELA001_01970, BCCGELA001_20285; pyruvate dehydrogenase E2 component (dihydrolipoyllysine-residue acetyltransferase): BCCGELA001_20295.
(4) Enzyme N6-(dihydrolipoyl)lysine <=> Enzyme N6-(lipoyl)lysine. Enzyme N6-(dihydrolipoyl)lysine + NAD+ <=> Enzyme N6-(lipoyl)lysine + NADH + H+ (R07618, EC 1.8.1.4). Catalysed by dihydrolipoyl dehydrogenase: BCCGELA001_01970, BCCGELA001_20285.

[Reaction sequence 2]
(1) Octanoyl-[acp] => [Lipoyl-carrier protein E2]-N6-octanoyl-L-lysine. Octanoyl-[acp] + Lipoyl-carrier protein E2 <=> [Lipoyl-carrier protein E2]-N6-octanoyl-L-lysine + Acyl-carrier protein (R12427, EC 2.3.1.181). Catalysed by lipoyl(octanoyl) transferase: BCCGELA001_22070.
(2) [Lipoyl-carrier protein E2]-N6-octanoyl-L-lysine => Enzyme N6-(dihydrolipoyl)lysine. [Lipoyl-carrier protein E2]-N6-octanoyl-L-lysine + [Fe-S] cluster scaffold protein carrying a [4Fe-4S]2+ cluster + 2 S-Adenosyl-L-methionine + 2 Reduced [2Fe-2S] ferredoxin + 8 H+ <=> Enzyme N6-(dihydrolipoyl)lysine + [Fe-S] cluster scaffold protein + 2 Hydrogen sulfide + 4 Fe2+ + 2 L-Methionine + 2 5'-Deoxyadenosine + 2 Oxidized [2Fe-2S] ferredoxin (R12423, EC 2.8.1.8). Catalysed by lipoyl synthase: BCCGELA001_18870.
(3) From the substrate of step 1: Octanoyl-[acp] => [Glycine cleavage system H]-N6-octanoyl-L-lysine. Octanoyl-[acp] + Glycine cleavage system H <=> [Glycine cleavage system H]-N6-octanoyl-L-lysine + Acyl-carrier protein (R12428, EC 2.3.1.181). Catalysed by lipoyl(octanoyl) transferase: BCCGELA001_22070.
(4) [Glycine cleavage system H]-N6-octanoyl-L-lysine => Dihydrolipoylprotein. [Glycine cleavage system H]-N6-octanoyl-L-lysine + [Fe-S] cluster scaffold protein carrying a [4Fe-4S]2+ cluster + 2 S-Adenosyl-L-methionine + 2 Reduced [2Fe-2S] ferredoxin + 8 H+ <=> Dihydrolipoylprotein + [Fe-S] cluster scaffold protein + 2 Hydrogen sulfide + 4 Fe2+ + 2 L-Methionine + 2 5'-Deoxyadenosine + 2 Oxidized [2Fe-2S] ferredoxin (R12424, EC 2.8.1.8). Catalysed by lipoyl synthase: BCCGELA001_18870.

[Reaction sequence 3]
(1) Glycine + Lipoylprotein <=> [Protein]-S8-aminomethyldihydrolipoyllysine + CO2 (R03425, EC 1.4.4.2). Catalysed by glycine cleavage system P protein (glycine dehydrogenase): BCCGELA001_24520.
(2) [Protein]-S8-aminomethyldihydrolipoyllysine + Tetrahydrofolate <=> Dihydrolipoylprotein + 5,10-Methylenetetrahydrofolate + Ammonia (R04125, EC 2.1.2.10). Catalysed by glycine cleavage system T protein (aminomethyltransferase): gcvT (BCCGELA001_24510).
(3) Dihydrolipoylprotein <=> Lipoylprotein. Dihydrolipoylprotein + NAD+ <=> Lipoylprotein + NADH + H+ (R03815, EC 1.8.1.4). Catalysed by dihydrolipoyl dehydrogenase: BCCGELA001_01970, BCCGELA001_20285.
(4) From the substrate of step 2: Glycine + Tetrahydrofolate => Ammonia + 5,10-Methylenetetrahydrofolate. Glycine + Tetrahydrofolate + NAD+ <=> 5,10-Methylenetetrahydrofolate + Ammonia + CO2 + NADH + H+ (R01221, EC 1.4.1.27). Catalysed by glycine cleavage system P protein (glycine dehydrogenase): BCCGELA001_24520; dihydrolipoyl dehydrogenase: BCCGELA001_01970, BCCGELA001_20285; glycine cleavage system T protein (aminomethyltransferase): gcvT.

[Further reactions]
* 2-Oxoglutarate + Thiamin diphosphate => 3-Carboxy-1-hydroxypropyl-ThPP. 2-Oxoglutarate + Thiamin diphosphate <=> 3-Carboxy-1-hydroxypropyl-ThPP + CO2 (R00621, EC 1.2.4.2). Catalysed by 2-oxoglutarate dehydrogenase E1 component: sucA (BCCGELA001_01950).
* 3-Carboxy-1-hydroxypropyl-ThPP + Enzyme N6-(lipoyl)lysine <=> [Dihydrolipoyllysine-residue succinyltransferase] S-succinyldihydrolipoyllysine + Thiamin diphosphate (R03316, EC 1.2.4.2). Catalysed by 2-oxoglutarate dehydrogenase E1 component: sucA.
* [Dihydrolipoyllysine-residue succinyltransferase] S-glutaryldihydrolipoyllysine => Enzyme N6-(dihydrolipoyl)lysine + Glutaryl-CoA. Glutaryl-CoA + Enzyme N6-(dihydrolipoyl)lysine <=> CoA + [Dihydrolipoyllysine-residue succinyltransferase] S-glutaryldihydrolipoyllysine (R02571, EC 2.3.1.61). Catalysed by 2-oxoglutarate dehydrogenase E2 component (dihydrolipoamide succinyltransferase): BCCGELA001_01955.
* [Dihydrolipoyllysine-residue succinyltransferase] S-succinyldihydrolipoyllysine => Succinyl-CoA + Enzyme N6-(dihydrolipoyl)lysine. Succinyl-CoA + Enzyme N6-(dihydrolipoyl)lysine <=> CoA + [Dihydrolipoyllysine-residue succinyltransferase] S-succinyldihydrolipoyllysine (R02570, EC 2.3.1.61). Catalysed by 2-oxoglutarate dehydrogenase E2 component (dihydrolipoamide succinyltransferase): BCCGELA001_01955.

This pathway is Lipoic acid metabolism - Bradyrhizobium sp. CCGE-LA001.
KEGG pathway brc00785
Class: Metabolism > Metabolism of cofactors and vitamins

[Modules complete in this genome]
* Glycine cleavage system (M00621)
* Pyruvate oxidation, pyruvate => acetyl-CoA (M00307)
* Lipoic acid biosynthesis, plants and bacteria, octanoyl-ACP => dihydrolipoyl-E2/H (M00881)
